One subsystem of R. opacus PD630 (LBLQMM/RhodococcusGSM), a genome-scale metabolic model of an organism or community that the file does not name: 4 reactions and 9 genes.
The model file names no subsystems; reactions are grouped by the subsystem or pathway that their identifiers have in BiGG, VMH, KEGG or MetaCyc, so a group may be only a fragment of its pathway.

reaction | equation | compartment | EC | gene rule | PMID
Glyoxalate carboligase | 2 Glyoxylate + H+ => 2-Hydroxy-3-oxopropanoate + CO2 | cytosol | 4.1.1.47 | WP_025433274.1 or WP_080578309.1 | -
Glycerate kinase | ATP + (R)-Glycerate => 3-Phospho-D-glycerate + ADP + H+ | cytosol | 2.7.1.31 | WP_005241220.1 or WP_005247726.1 or WP_005251015.1 or WP_187300184.1 or WP_187300237.1 | -
Glycolate dehydrogenase (NAD) | Glyoxylate + H+ + NADH => Glycolate + NAD+ | cytosol | 1.1.1.26, 1.1.1.29, 1.1.1.79 | WP_005243405.1 or WP_005244238.1 | -
OXACOAL | ATP + CoA + Oxalate => AMP + Oxalyl-CoA + Diphosphate | cytosol | 6.2.1.8 | - | -

Subsystem: Glyoxylate Metabolism